Pathway: Metabolic pathways - Puccinia striiformis f. sp. tritici (wheat yellow rust fungus) (part 4 of 8)
KEGG pathway pstr01100
Organism: Puccinia striiformis f. sp. tritici (wheat yellow rust fungus) (Eukaryotes > Fungi > Basidiomycetes > Pucciniomycetes)
Projected from a reference pathway through KEGG orthologs, so not all of it need apply to this organism.

Lysine biosynthesis, AAA pathway, 2-oxoglutarate => 2-aminoadipate => lysine (module M00030, partly present):
(1) 2-Oxoglutarate + Acetyl-CoA <=> (R)-2-Hydroxybutane-1,2,4-tricarboxylate. Reaction R00271 (Pst134EA_019740), as in step 1 of module M00433.
(2) (R)-2-Hydroxybutane-1,2,4-tricarboxylate <=> (Z)-But-1-ene-1,2,4-tricarboxylate. Reaction R03444 (Pst134EA_023201), as in step 2 of module M00433.
(3) (Z)-But-1-ene-1,2,4-tricarboxylate <=> Homoisocitrate. Reaction R04371 (Pst134EA_025611), as in step 3 of module M00433.
(4) Homoisocitrate <=> 2-Oxoadipate. Reaction R01934 (Pst134EA_026693), as in step 4 of module M00433.
(5) 2-Oxoadipate <=> L-2-Aminoadipate. Reaction R01939. No gene is listed for this step.
(6) L-2-Aminoadipate <=> L-2-Aminoadipate adenylate. L-2-Aminoadipate + ATP <=> L-2-Aminoadipate adenylate + Diphosphate (R03098, EC 1.2.1.95). Catalysed by L-2-aminoadipate reductase: Pst134EA_024066.
(7) L-2-Aminoadipate adenylate <=> alpha-Aminoadipoyl-S-acyl enzyme. L-2-Aminoadipate adenylate + Holo-Lys2 <=> alpha-Aminoadipoyl-S-acyl enzyme + AMP (R04863, EC 1.2.1.95). Catalysed by L-2-aminoadipate reductase: Pst134EA_024066.
(8) alpha-Aminoadipoyl-S-acyl enzyme <=> L-2-Aminoadipate 6-semialdehyde. alpha-Aminoadipoyl-S-acyl enzyme + NADPH + H+ <=> L-2-Aminoadipate 6-semialdehyde + Holo-Lys2 + NADP+ (R04390, EC 1.2.1.95). Catalysed by L-2-aminoadipate reductase: Pst134EA_024066.
(9) L-2-Aminoadipate 6-semialdehyde <=> N6-(L-1,3-Dicarboxypropyl)-L-lysine. N6-(L-1,3-Dicarboxypropyl)-L-lysine + NADP+ + H2O <=> L-Glutamate + L-2-Aminoadipate 6-semialdehyde + NADPH + H+ (R02315, EC 1.5.1.10). Catalysed by spermidine synthase / saccharopine dehydrogenase (NADP+, L-glutamate-forming): Pst134EA_009050.
(10) N6-(L-1,3-Dicarboxypropyl)-L-lysine <=> L-Lysine. N6-(L-1,3-Dicarboxypropyl)-L-lysine + NAD+ + H2O <=> L-Lysine + 2-Oxoglutarate + NADH + H+ (R00715, EC 1.5.1.7). Catalysed by saccharopine dehydrogenase (NAD+, L-lysine forming): Pst134EA_003218.

Lysine degradation, lysine => saccharopine => acetoacetyl-CoA (module M00032, partly present):
(1) L-Lysine <=> N6-(L-1,3-Dicarboxypropyl)-L-lysine. N6-(L-1,3-Dicarboxypropyl)-L-lysine + NADP+ + H2O <=> L-Lysine + 2-Oxoglutarate + NADPH + H+ (R00716, EC 1.5.1.8). Catalysed by alpha-aminoadipic semialdehyde synthase: Pst134EA_017495.
(2) N6-(L-1,3-Dicarboxypropyl)-L-lysine <=> L-2-Aminoadipate 6-semialdehyde. N6-(L-1,3-Dicarboxypropyl)-L-lysine + NAD+ + H2O <=> L-Glutamate + L-2-Aminoadipate 6-semialdehyde + NADH + H+ (R02313, EC 1.5.1.9). Catalysed by alpha-aminoadipic semialdehyde synthase: Pst134EA_017495.
(3) L-2-Aminoadipate 6-semialdehyde <=> L-2-Aminoadipate. L-2-Aminoadipate 6-semialdehyde + NAD+ + H2O <=> L-2-Aminoadipate + NADH + H+ (R03102, EC 1.2.1.31). Catalysed by aldehyde dehydrogenase family 7 member A1: Pst134EA_000687. Alternatively: L-2-Aminoadipate 6-semialdehyde + NADP+ + H2O <=> L-2-Aminoadipate + NADPH + H+ (R03103, EC 1.2.1.31). Catalysed by aldehyde dehydrogenase family 7 member A1: Pst134EA_000687.
(4) L-2-Aminoadipate <=> 2-Oxoadipate. Reaction R01939. No gene is listed for this step.
(5) 2-Oxoadipate + Enzyme N6-(lipoyl)lysine => [Dihydrolipoyllysine-residue succinyltransferase] S-glutaryldihydrolipoyllysine. 2-Oxoadipate + Enzyme N6-(lipoyl)lysine <=> [Dihydrolipoyllysine-residue succinyltransferase] S-glutaryldihydrolipoyllysine + CO2 (R01940, EC 1.2.4.-). Catalysed by 2-oxoadipate dehydrogenase E1 component: Pst134EA_025917. Alternatively: 2-Oxoadipate + Thiamin diphosphate <=> 4-Carboxy-1-hydroxybutyryl-ThPP + CO2 (R13166, EC 1.2.4.-). Catalysed by 2-oxoadipate dehydrogenase E1 component: Pst134EA_025917. Then: 4-Carboxy-1-hydroxybutyryl-ThPP + Enzyme N6-(lipoyl)lysine <=> [Dihydrolipoyllysine-residue succinyltransferase] S-glutaryldihydrolipoyllysine + Thiamin diphosphate (R13167, EC 1.2.4.-). Catalysed by 2-oxoadipate dehydrogenase E1 component: Pst134EA_025917.
(6) [Dihydrolipoyllysine-residue succinyltransferase] S-glutaryldihydrolipoyllysine => Glutaryl-CoA. Glutaryl-CoA + Enzyme N6-(dihydrolipoyl)lysine <=> CoA + [Dihydrolipoyllysine-residue succinyltransferase] S-glutaryldihydrolipoyllysine (R02571, EC 2.3.1.61). Catalysed by 2-oxoglutarate dehydrogenase E2 component (dihydrolipoamide succinyltransferase): Pst134EA_005096.
- Alternative to steps 5-6: 2-Oxoadipate <=> Glutaryl-CoA. 2-Oxoadipate + CoA + NAD+ <=> Glutaryl-CoA + CO2 + NADH + H+ (R01933, EC 1.2.1.-). Catalysed by dihydrolipoyl dehydrogenase: Pst134EA_017935; 2-oxoglutarate dehydrogenase E2 component (dihydrolipoamide succinyltransferase): Pst134EA_005096; 2-oxoadipate dehydrogenase E1 component: Pst134EA_025917.
(7) New starting compound: Enzyme N6-(dihydrolipoyl)lysine <=> Enzyme N6-(lipoyl)lysine. Reaction R07618 (Pst134EA_017935), as in step 6 of module M00009.
(8) From the product of step 6: Glutaryl-CoA <=> Crotonoyl-CoA. Glutaryl-CoA + Electron-transferring flavoprotein <=> Crotonoyl-CoA + Reduced electron-transferring flavoprotein + CO2 (R02488, EC 1.3.8.6). Catalysed by glutaryl-CoA dehydrogenase: Pst134EA_011365.
(9) Crotonoyl-CoA <=> (S)-3-Hydroxybutanoyl-CoA. Reaction R03026 (Pst134EA_000306, Pst134EA_013734), as in step 26 of module M00087.
(10) (S)-3-Hydroxybutanoyl-CoA <=> Acetoacetyl-CoA. Reaction R01975 (Pst134EA_021016), as in step 27 of module M00087.

GPI-anchor biosynthesis, core oligosaccharide (module M00065, partly present):
(1) 1-Phosphatidyl-D-myo-inositol <=> (GlcNAc)1 (Ino-P)1. UDP-N-acetyl-D-glucosamine + 1-Phosphatidyl-D-myo-inositol <=> UDP + G00143 (R05916, EC 2.4.1.198). Catalysed by phosphatidylinositol N-acetylglucosaminyltransferase subunit A: Pst134EA_003363; phosphatidylinositol N-acetylglucosaminyltransferase subunit H: Pst134EA_003364; phosphatidylinositol N-acetylglucosaminyltransferase subunit C: Pst134EA_011543; phosphatidylinositol N-acetylglucosaminyltransferase subunit Q: Pst134EA_013218; phosphatidylinositol N-acetylglucosaminyltransferase subunit P: Pst134EA_009621.
(2) (GlcNAc)1 (Ino-P)1 <=> (GlcN)1 (Ino-P)1. G00143 + H2O <=> G00144 + Acetate (R05917, EC 3.5.1.89). Catalysed by N-acetylglucosaminylphosphatidylinositol deacetylase: Pst134EA_029248.
(3) (GlcN)1 (Ino-P)1 <=> (GlcN)1 (Ino(acyl)-P)1. G00144 + Palmitoyl-CoA <=> G00145 + CoA (R05918, EC 2.3.-.-). Catalysed by glucosaminylphosphatidylinositol acyltransferase: Pst134EA_009737.
(4) (GlcN)1 (Ino(acyl)-P)1 <=> (GlcN)1 (Ino(acyl)-P)1 (Man)1. Dolichyl phosphate D-mannose + G00145 <=> Dolichyl phosphate + G00146 (R05919, EC 2.4.1.-). Catalysed by GPI mannosyltransferase 1 subunit M: Pst134EA_000496, Pst134EA_026807, Pst134EA_031683; GPI mannosyltransferase 1 subunit X: Pst134EA_025471.
(5) (GlcN)1 (Ino(acyl)-P)1 (Man)1 <=> (GlcN)1 (Ino(acyl)-P)1 (Man)2. G00146 + Dolichyl phosphate D-mannose <=> G13128 + Dolichyl phosphate (R12350, EC 2.4.1.-). Catalysed by GPI mannosyltransferase 2: Pst134EA_015518.
(6) (GlcN)1 (Ino(acyl)-P)1 (Man)2 <=> (GlcN)1 (Ino(acyl)-P)1 (Man)2 (EtN)1 (P)1. G13128 + Phosphatidylethanolamine <=> G00148 + 1,2-Diacyl-sn-glycerol (R12351, EC 2.7.-.-). Catalysed by GPI ethanolamine phosphate transferase 1: Pst134EA_000730.
(7) (GlcN)1 (Ino(acyl)-P)1 (Man)2 (EtN)1 (P)1 <=> (GlcN)1 (Ino(acyl)-P)1 (Man)3 (EtN)1 (P)1. Dolichyl phosphate D-mannose + G00148 <=> Dolichyl phosphate + G00149 (R05922, EC 2.4.1.-). Catalysed by GPI mannosyltransferase 3: Pst134EA_019698.
(8) (GlcN)1 (Ino(acyl)-P)1 (Man)3 (EtN)1 (P)1 <=> (GlcN)1 (Ino(acyl)-P)1 (Man)3 (EtN)2 (P)2. Phosphatidylethanolamine + G00149 <=> 1,2-Diacyl-sn-glycerol + G13044 (R08107, EC 2.7.-.-). Catalysed by GPI ethanolamine phosphate transferase 2/3 subunit F: Pst134EA_015083; GPI ethanolamine phosphate transferase 3 subunit O: Pst134EA_000836.
(9) (GlcN)1 (Ino(acyl)-P)1 (Man)3 (EtN)2 (P)2 <=> (GlcN)1 (Ino(acyl)-P)1 (Man)3 (EtN)3 (P)3. Phosphatidylethanolamine + G13044 <=> 1,2-Diacyl-sn-glycerol + G13152 (R12702, EC 2.7.-.-). Catalysed by GPI ethanolamine phosphate transferase 2/3 subunit F: Pst134EA_015083; ethanolamine phosphate transferase 2 subunit G: Pst134EA_007095.

Methionine biosynthesis, aspartate => homoserine => methionine (module M00017, partly present):
(1) L-Aspartate <=> 4-Phospho-L-aspartate. Reaction R00480 (Pst134EA_016006, Pst134EA_016012, Pst134EA_016022), as in step 1 of module M00018.
(2) 4-Phospho-L-aspartate <=> L-Aspartate 4-semialdehyde. Reaction R02291 (Pst134EA_000258, Pst134EA_004883), as in step 2 of module M00018.
(3) L-Aspartate 4-semialdehyde <=> L-Homoserine. Reaction R01773 (Pst134EA_005353, Pst134EA_032914), as in step 3 of module M00018. Alternatively: Reaction R01775 (Pst134EA_005353, Pst134EA_032914), as in step 3 of module M00018.
(4) L-Homoserine <=> O-Succinyl-L-homoserine. Succinyl-CoA + L-Homoserine <=> CoA + O-Succinyl-L-homoserine (R01777, EC 2.3.1.46). Catalysed by homoserine O-acetyltransferase/O-succinyltransferase: Pst134EA_027908.
(5) O-Succinyl-L-homoserine <=> L-Cystathionine. O-Succinyl-L-homoserine + L-Cysteine <=> L-Cystathionine + Succinate (R03260, EC 2.5.1.48). Catalysed by cystathionine gamma-synthase: Pst134EA_025439.
(6) From the product of step 3: L-Homoserine <=> O-Phospho-L-homoserine. Reaction R01771 (Pst134EA_030436), as in step 4 of module M00018.
(7) O-Phospho-L-homoserine <=> L-Cystathionine. Reaction R13363. No gene is listed for this step.
(8) L-Cystathionine <=> L-Homocysteine. Reaction R01286. No gene is listed for this step.
(9) L-Homocysteine <=> L-Methionine. 5-Methyltetrahydropteroyltri-L-glutamate + L-Homocysteine <=> Tetrahydropteroyltri-L-glutamate + L-Methionine (R04405, EC 2.1.1.14). Catalysed by 5-methyltetrahydropteroyltriglutamate--homocysteine methyltransferase: Pst134EA_019054.

Methionine salvage pathway (module M00034, partly present):
(1) L-Methionine <=> S-Adenosyl-L-methionine. Orthophosphate + Diphosphate + S-Adenosyl-L-methionine <=> ATP + L-Methionine + H2O (R00177, EC 2.5.1.6). Catalysed by S-adenosylmethionine synthetase: Pst134EA_001125, Pst134EA_027139, Pst134EA_027143.
(2) S-Adenosyl-L-methionine <=> S-Adenosylmethioninamine. S-Adenosyl-L-methionine + H+ <=> S-Adenosylmethioninamine + CO2 (R00178, EC 4.1.1.50). Catalysed by S-adenosylmethionine decarboxylase: Pst134EA_020981.
(3) S-Adenosylmethioninamine <=> 5'-Methylthioadenosine. S-Adenosylmethioninamine + Putrescine <=> 5'-Methylthioadenosine + Spermidine (R01920, EC 2.5.1.16). Catalysed by spermidine synthase / saccharopine dehydrogenase (NADP+, L-glutamate-forming): Pst134EA_009050.
(4) 5'-Methylthioadenosine <=> 5-Methylthio-D-ribose. Reaction R01401. No gene is listed for this step.
(5) 5-Methylthio-D-ribose <=> S-Methyl-5-thio-D-ribose 1-phosphate. Reaction R04143. No gene is listed for this step.
- Alternative to steps 4-5: 5'-Methylthioadenosine <=> S-Methyl-5-thio-D-ribose 1-phosphate. 5'-Methylthioadenosine + Orthophosphate <=> Adenine + S-Methyl-5-thio-D-ribose 1-phosphate (R01402, EC 2.4.2.28). Catalysed by 5'-methylthioadenosine phosphorylase: Pst134EA_027770.
(6) S-Methyl-5-thio-D-ribose 1-phosphate <=> S-Methyl-5-thio-D-ribulose 1-phosphate (R04420, EC 5.3.1.23). Catalysed by methylthioribose-1-phosphate isomerase: Pst134EA_019347.
(7) S-Methyl-5-thio-D-ribulose 1-phosphate <=> 2,3-Diketo-5-methylthiopentyl-1-phosphate. S-Methyl-5-thio-D-ribulose 1-phosphate <=> 2,3-Diketo-5-methylthiopentyl-1-phosphate + H2O (R07392, EC 4.2.1.109). Catalysed by methylthioribulose-1-phosphate dehydratase: Pst134EA_005036, Pst134EA_032374.
(8) 2,3-Diketo-5-methylthiopentyl-1-phosphate <=> 2-Hydroxy-3-keto-5-methylthiopentenyl-1-phosphate. Reaction R07393. No gene is listed for this step.
(9) 2-Hydroxy-3-keto-5-methylthiopentenyl-1-phosphate <=> 1,2-Dihydroxy-5-(methylthio)pent-1-en-3-one. Reaction R07394. No gene is listed for this step.
(10) 1,2-Dihydroxy-5-(methylthio)pent-1-en-3-one <=> 4-Methylthio-2-oxobutanoic acid. 1,2-Dihydroxy-5-(methylthio)pent-1-en-3-one + Oxygen <=> 4-Methylthio-2-oxobutanoic acid + Formate (R07364, EC 1.13.11.54). Catalysed by 1,2-dihydroxy-3-keto-5-methylthiopentene dioxygenase: Pst134EA_030691.
(11) 4-Methylthio-2-oxobutanoic acid => L-Methionine. Reaction R07396 or R12507. No gene is listed for this step.

Heme biosynthesis, plants and bacteria, glutamate => heme (module M00121, partly present):
(1) L-Glutamate <=> L-Glutamyl-tRNA(Glu). tRNA(Glu) + L-Glutamate + ATP <=> L-Glutamyl-tRNA(Glu) + Diphosphate + AMP (R05578, EC 6.1.1.17). Catalysed by glutamyl-tRNA synthetase: Pst134EA_005115, Pst134EA_013947, Pst134EA_029292.
(2) L-Glutamyl-tRNA(Glu) <=> (S)-4-Amino-5-oxopentanoate. Reaction R04109. No gene is listed for this step.
(3) (S)-4-Amino-5-oxopentanoate <=> 5-Aminolevulinate. Reaction R02272. No gene is listed for this step.
(4) 5-Aminolevulinate <=> Porphobilinogen. 2 5-Aminolevulinate <=> Porphobilinogen + 2 H2O (R00036, EC 4.2.1.24). Catalysed by porphobilinogen synthase: Pst134EA_019589, Pst134EA_022513.
(5) Porphobilinogen <=> Hydroxymethylbilane. 4 Porphobilinogen + H2O <=> Hydroxymethylbilane + 4 Ammonia (R00084, EC 2.5.1.61). Catalysed by hydroxymethylbilane synthase: Pst134EA_013811, Pst134EA_013826, Pst134EA_013828, Pst134EA_013830.
(6) Hydroxymethylbilane <=> Uroporphyrinogen III. Reaction R03165. No gene is listed for this step.
(7) Uroporphyrinogen III <=> Coproporphyrinogen III. Uroporphyrinogen III <=> Coproporphyrinogen III + 4 CO2 (R03197, EC 4.1.1.37). Catalysed by uroporphyrinogen decarboxylase: Pst134EA_027967.
(8) Coproporphyrinogen III <=> Protoporphyrinogen IX. Coproporphyrinogen III + Oxygen <=> Protoporphyrinogen IX + 2 CO2 + 2 H2O (R03220, EC 1.3.3.3). Catalysed by coproporphyrinogen III oxidase: Pst134EA_030470.
(9) Protoporphyrinogen IX <=> Protoporphyrin. Protoporphyrinogen IX + 3 Oxygen <=> Protoporphyrin + 3 Hydrogen peroxide (R03222, EC 1.3.3.4). Catalysed by protoporphyrinogen/coproporphyrinogen III oxidase: Pst134EA_028937.
(10) Protoporphyrin <=> Heme. Protoporphyrin + Fe2+ <=> Heme + 2 H+ (R00310, EC 4.98.1.1). Catalysed by protoporphyrin/coproporphyrin ferrochelatase: Pst134EA_027903, Pst134EA_031971.

Riboflavin biosynthesis, fungi, GTP => riboflavin/FMN/FAD (module M00911, partly present):
(1) GTP <=> 2,5-Diamino-6-(5-phospho-D-ribosylamino)pyrimidin-4(3H)-one. GTP + 4 H2O <=> Formate + 2,5-Diamino-6-(5-phospho-D-ribosylamino)pyrimidin-4(3H)-one + 2 Orthophosphate (R00425, EC 3.5.4.25). Catalysed by GTP cyclohydrolase II: Pst134EA_002843.
(2) 2,5-Diamino-6-(5-phospho-D-ribosylamino)pyrimidin-4(3H)-one => 2,5-Diamino-6-(5-phospho-D-ribitylamino)pyrimidin-4(3H)-one. 2,5-Diamino-6-(5-phospho-D-ribosylamino)pyrimidin-4(3H)-one + NADH + H+ <=> 2,5-Diamino-6-(5-phospho-D-ribitylamino)pyrimidin-4(3H)-one + NAD+ (R09375, EC 1.1.1.302). Catalysed by 2,5-diamino-6-(ribosylamino)-4(3H)-pyrimidinone 5'-phosphate reductase: Pst134EA_002995. Alternatively: 2,5-Diamino-6-(5-phospho-D-ribosylamino)pyrimidin-4(3H)-one + NADPH + H+ <=> 2,5-Diamino-6-(5-phospho-D-ribitylamino)pyrimidin-4(3H)-one + NADP+ (R09376, EC 1.1.1.302). Catalysed by 2,5-diamino-6-(ribosylamino)-4(3H)-pyrimidinone 5'-phosphate reductase: Pst134EA_002995.
(3) 2,5-Diamino-6-(5-phospho-D-ribitylamino)pyrimidin-4(3H)-one <=> 5-Amino-6-(5'-phospho-D-ribitylamino)uracil. Reaction R09377. No gene is listed for this step.
(4) 5-Amino-6-(5'-phospho-D-ribitylamino)uracil <=> 5-Amino-6-(1-D-ribitylamino)uracil. Reaction R07280. No gene is listed for this step.
(5) New starting compound: D-Ribulose 5-phosphate <=> L-3,4-Dihydroxybutan-2-one 4-phosphate. D-Ribulose 5-phosphate <=> L-3,4-Dihydroxybutan-2-one 4-phosphate + Formate (R07281, EC 4.1.99.12). Catalysed by 3,4-dihydroxy 2-butanone 4-phosphate synthase: Pst134EA_006826, Pst134EA_032002.
(6) 5-Amino-6-(1-D-ribitylamino)uracil + L-3,4-Dihydroxybutan-2-one 4-phosphate <=> 6,7-Dimethyl-8-(D-ribityl)lumazine. 5-Amino-6-(1-D-ribitylamino)uracil + L-3,4-Dihydroxybutan-2-one 4-phosphate <=> 6,7-Dimethyl-8-(D-ribityl)lumazine + 2 H2O + Orthophosphate (R04457, EC 2.5.1.78). Catalysed by 6,7-dimethyl-8-ribityllumazine synthase: Pst134EA_024195.
(7) 6,7-Dimethyl-8-(D-ribityl)lumazine <=> Riboflavin. 2 6,7-Dimethyl-8-(D-ribityl)lumazine <=> Riboflavin + 5-Amino-6-(1-D-ribitylamino)uracil (R00066, EC 2.5.1.9). Catalysed by riboflavin synthase: Pst134EA_022744.
(8) Riboflavin <=> FMN. ATP + Riboflavin <=> ADP + FMN (R00549, EC 2.7.1.26). Catalysed by riboflavin kinase: Pst134EA_024668.
(9) FMN <=> FAD. ATP + FMN <=> Diphosphate + FAD (R00161, EC 2.7.7.2). Catalysed by FAD synthetase: Pst134EA_027972.

Ubiquinone biosynthesis, eukaryotes, 4-hydroxybenzoate + polyprenyl-PP => ubiquinone (module M00128, partly present):
(1) 4-Hydroxybenzoate + all-trans-Polyprenyl diphosphate <=> 4-Hydroxy-3-polyprenylbenzoate. all-trans-Polyprenyl diphosphate + 4-Hydroxybenzoate <=> 4-Hydroxy-3-polyprenylbenzoate + Diphosphate (R05000, EC 2.5.1.39). Catalysed by 4-hydroxybenzoate polyprenyltransferase: Pst134EA_013691.
(2) 4-Hydroxy-3-polyprenylbenzoate <=> 3,4-Dihydroxy-5-polyprenylbenzoate. 4-Hydroxy-3-polyprenylbenzoate + 2 Reduced [2Fe-2S] ferredoxin + Oxygen + 2 H+ <=> 3,4-Dihydroxy-5-polyprenylbenzoate + 2 Oxidized [2Fe-2S] ferredoxin + H2O (R08770, EC 1.14.15.45). Catalysed by 4-hydroxy-3-polyprenylbenzoate 5-hydroxylase / 2-methoxy-6-polyprenylphenol 4-hydroxylase: Pst134EA_003133.
(3) 3,4-Dihydroxy-5-polyprenylbenzoate <=> 3-Methoxy-4-hydroxy-5-polyprenylbenzoate. 3,4-Dihydroxy-5-polyprenylbenzoate + S-Adenosyl-L-methionine <=> 3-Methoxy-4-hydroxy-5-polyprenylbenzoate + S-Adenosyl-L-homocysteine (R08771, EC 2.1.1.114). Catalysed by polyprenyldihydroxybenzoate methyltransferase / 3-demethylubiquinol 3-O-methyltransferase: Pst134EA_005178.
(4) 3-Methoxy-4-hydroxy-5-polyprenylbenzoate <=> 2-Polyprenyl-6-methoxyphenol. 3-Methoxy-4-hydroxy-5-polyprenylbenzoate <=> 2-Polyprenyl-6-methoxyphenol + CO2 (R08772, EC 4.1.1.130). Catalysed by 4-hydroxy-3-methoxy-5-polyprenylbenzoate decarboxylase: Pst134EA_017980.
(5) 2-Polyprenyl-6-methoxyphenol <=> 2-Methoxy-6-all-trans-polyprenyl-1,4-benzoquinol. 2-Polyprenyl-6-methoxyphenol + 2 Reduced [2Fe-2S] ferredoxin + Oxygen + 2 H+ <=> 2-Methoxy-6-all-trans-polyprenyl-1,4-benzoquinol + 2 Oxidized [2Fe-2S] ferredoxin + H2O (R13426, EC 1.14.15.46). Catalysed by 4-hydroxy-3-polyprenylbenzoate 5-hydroxylase / 2-methoxy-6-polyprenylphenol 4-hydroxylase: Pst134EA_003133.
(6) 2-Methoxy-6-all-trans-polyprenyl-1,4-benzoquinol <=> 5-Methoxy-2-methyl-3-(all-trans-polyprenyl)benzene-1,4-diol. S-Adenosyl-L-methionine + 2-Methoxy-6-all-trans-polyprenyl-1,4-benzoquinol <=> S-Adenosyl-L-homocysteine + 5-Methoxy-2-methyl-3-(all-trans-polyprenyl)benzene-1,4-diol (R09737, EC 2.1.1.201). Catalysed by 2-methoxy-6-polyprenyl-1,4-benzoquinol methylase: Pst134EA_019197.
(7) 5-Methoxy-2-methyl-3-(all-trans-polyprenyl)benzene-1,4-diol => 2-Polyprenyl-3-methyl-6-methoxy-1,4-benzoquinone. Reaction R13456. No gene is listed for this step.
(8) 2-Polyprenyl-3-methyl-6-methoxy-1,4-benzoquinone <=> 2-Polyprenyl-3-methyl-5-hydroxy-6-methoxy-1,4-benzoquinone. Reaction R13408. No gene is listed for this step.
(9) 2-Polyprenyl-3-methyl-5-hydroxy-6-methoxy-1,4-benzoquinone <=> Ubiquinone. 2-Polyprenyl-3-methyl-5-hydroxy-6-methoxy-1,4-benzoquinone + S-Adenosyl-L-methionine <=> Ubiquinone + S-Adenosyl-L-homocysteine (R08781, EC 2.1.1.64). Catalysed by polyprenyldihydroxybenzoate methyltransferase / 3-demethylubiquinol 3-O-methyltransferase: Pst134EA_005178.

C5 isoprenoid biosynthesis, mevalonate pathway (module M00095, partly present):
(1) Acetyl-CoA <=> Acetoacetyl-CoA. Reaction R00238 (Pst134EA_026648, Pst134EA_000707, Pst134EA_015885, Pst134EA_029190), as in step 28 of module M00087.
(2) Acetoacetyl-CoA + Acetyl-CoA <=> (S)-3-Hydroxy-3-methylglutaryl-CoA. (S)-3-Hydroxy-3-methylglutaryl-CoA + CoA <=> Acetyl-CoA + H2O + Acetoacetyl-CoA (R01978, EC 2.3.3.10). Catalysed by hydroxymethylglutaryl-CoA synthase: Pst134EA_005283.
(3) (S)-3-Hydroxy-3-methylglutaryl-CoA <=> (R)-Mevalonate. (R)-Mevalonate + CoA + 2 NADP+ <=> (S)-3-Hydroxy-3-methylglutaryl-CoA + 2 NADPH + 2 H+ (R02082, EC 1.1.1.34). Catalysed by hydroxymethylglutaryl-CoA reductase (NADPH): Pst134EA_024106.
(4) (R)-Mevalonate <=> (R)-5-Phosphomevalonate. Reaction R02245. No gene is listed for this step.
(5) (R)-5-Phosphomevalonate <=> (R)-5-Diphosphomevalonate. ATP + (R)-5-Phosphomevalonate <=> ADP + (R)-5-Diphosphomevalonate (R03245, EC 2.7.4.2). Catalysed by phosphomevalonate kinase: Pst134EA_013927.
(6) (R)-5-Diphosphomevalonate <=> Isopentenyl diphosphate. ATP + (R)-5-Diphosphomevalonate <=> ADP + Orthophosphate + Isopentenyl diphosphate + CO2 (R01121, EC 4.1.1.33). Catalysed by diphosphomevalonate decarboxylase: Pst134EA_028932.
(7) Isopentenyl diphosphate <=> Dimethylallyl diphosphate (R01123, EC 5.3.3.2). Catalysed by isopentenyl-diphosphate Delta-isomerase: Pst134EA_011205.

Photorespiration (module M00532, partly present):
(1) D-Ribulose 1,5-bisphosphate <=> 2-Phosphoglycolate + 3-Phospho-D-glycerate. Reaction R03140. No gene is listed for this step.
(2) 2-Phosphoglycolate <=> Glycolate. Reaction R01334. No gene is listed for this step.
(3) Glycolate + Oxygen <=> Glyoxylate + Hydrogen peroxide. Reaction R00475. No gene is listed for this step.
(4) Hydrogen peroxide => Oxygen. 2 Hydrogen peroxide <=> Oxygen + 2 H2O (R00009, EC 1.11.1.6). Catalysed by catalase: Pst134EA_015454, Pst134EA_017644, Pst134EA_017659, Pst134EA_017660, Pst134EA_032865.
(5) From the product of step 3: Glyoxylate + L-Glutamate <=> 2-Oxoglutarate + Glycine. Glycine + 2-Oxoglutarate <=> Glyoxylate + L-Glutamate (R00372, EC 2.6.1.44). Catalysed by alanine-glyoxylate transaminase / serine-glyoxylate transaminase / serine-pyruvate transaminase: Pst134EA_019105.
- Alternative to step 5: Glyoxylate <=> Glycine. L-Alanine + Glyoxylate <=> Pyruvate + Glycine (R00369, EC 2.6.1.44). Catalysed by alanine-glyoxylate transaminase / serine-glyoxylate transaminase / serine-pyruvate transaminase: Pst134EA_019105.
(6) Glycine <=> L-Serine. Reaction R00945 (Pst134EA_024567), as in step 1 of module M00141.
(7) L-Serine + Glyoxylate <=> Hydroxypyruvate + Glycine (R00588, EC 2.6.1.45). Catalysed by alanine-glyoxylate transaminase / serine-glyoxylate transaminase / serine-pyruvate transaminase: Pst134EA_019105.
(8) Hydroxypyruvate <=> D-Glycerate. Reaction R01388 or R01392. No gene is listed for this step.
(9) D-Glycerate <=> 3-Phospho-D-glycerate. ATP + D-Glycerate <=> ADP + 3-Phospho-D-glycerate (R01514, EC 2.7.1.31). Catalysed by D-glycerate 3-kinase: Pst134EA_026827.
(10) From the product of step 7: Glycine <=> Ammonia. Reaction R01221 (Pst134EA_001059, Pst134EA_017935, Pst134EA_001096, Pst134EA_013495), as in step 4 of module M00621.

Pyrimidine deoxyribonucleotide biosynthesis, UDP => dTTP (module M00938, partly present):
(1) UDP <=> dUDP. Reaction R02018 (Pst134EA_003422, Pst134EA_021012), as in step 7 of module M00053.
(2) dUDP <=> dUTP. Reaction R02331 (Pst134EA_017140), as in step 8 of module M00053.
(3) dUTP <=> dUMP. Reaction R02100. No gene is listed for this step.
(4) dUMP <=> dTMP. dUMP + 5,10-Methylenetetrahydrofolate <=> Dihydrofolate + dTMP (R02101, EC 2.1.1.45). Catalysed by thymidylate synthase: Pst134EA_000924.
(5) dTMP <=> dTDP. ATP + dTMP <=> ADP + dTDP (R02094, EC 2.7.4.9). Catalysed by dTMP kinase: Pst134EA_009450.
(6) dTDP <=> dTTP. ATP + dTDP <=> ADP + dTTP (R02093, EC 2.7.4.6). Catalysed by nucleoside-diphosphate kinase: Pst134EA_017140.

Heme biosynthesis, bacteria, glutamyl-tRNA => coproporphyrin III => heme (module M00926, partly present):
(1) L-Glutamyl-tRNA(Glu) <=> (S)-4-Amino-5-oxopentanoate. Reaction R04109. No gene is listed for this step.
(2) (S)-4-Amino-5-oxopentanoate <=> 5-Aminolevulinate. Reaction R02272. No gene is listed for this step.
(3) 5-Aminolevulinate <=> Porphobilinogen. Reaction R00036 (Pst134EA_019589, Pst134EA_022513), as in step 4 of module M00121.
(4) Porphobilinogen <=> Hydroxymethylbilane. Reaction R00084 (Pst134EA_013811, Pst134EA_013826, Pst134EA_013828, Pst134EA_013830), as in step 5 of module M00121.
(5) Hydroxymethylbilane <=> Uroporphyrinogen III. Reaction R03165. No gene is listed for this step.
(6) Uroporphyrinogen III <=> Coproporphyrinogen III. Reaction R03197 (Pst134EA_027967), as in step 7 of module M00121.
(7) Coproporphyrinogen III <=> Coproporphyrin III. Coproporphyrinogen III + 3 Oxygen <=> Coproporphyrin III + 3 Hydrogen peroxide (R04178, EC 1.3.3.15). Catalysed by protoporphyrinogen/coproporphyrinogen III oxidase: Pst134EA_028937.
(8) Coproporphyrin III <=> Fe-coproporphyrin III. Fe-coproporphyrin III + 2 H+ <=> Coproporphyrin III + Fe2+ (R11329, EC 4.99.1.9). Catalysed by protoporphyrin/coproporphyrin ferrochelatase: Pst134EA_027903, Pst134EA_031971.
(9) Fe-coproporphyrin III <=> Heme. Reaction R11522. No gene is listed for this step.

Ascorbate biosynthesis, plants, fructose-6P => ascorbate (module M00114, partly present):
(1) D-Fructose 6-phosphate <=> D-Mannose 6-phosphate. D-Mannose 6-phosphate <=> D-Fructose 6-phosphate (R00772, EC 5.3.1.8). Catalysed by mannose-6-phosphate isomerase: Pst134EA_008945, Pst134EA_008946.
(2) D-Mannose 6-phosphate <=> D-Mannose 1-phosphate. Reaction R01818 (Pst134EA_025626), as in step 2 of module M01015.
(3) D-Mannose 1-phosphate <=> GDP-mannose. Reaction R00885 (Pst134EA_000379, Pst134EA_027081), as in step 3 of module M01015.
(4) GDP-mannose <=> GDP-L-galactose. Reaction R00889. No gene is listed for this step.
(5) GDP-L-galactose <=> beta-L-Galactose 1-phosphate. Reaction R07678. No gene is listed for this step.
(6) beta-L-Galactose 1-phosphate <=> L-Galactose. Reaction R07674. No gene is listed for this step.
(7) L-Galactose <=> L-Galactono-1,4-lactone. L-Galactose + NAD+ <=> L-Galactono-1,4-lactone + NADH + H+ (R07675, EC 1.1.1.316). Catalysed by L-galactose dehydrogenase: Pst134EA_015820.
(8) L-Galactono-1,4-lactone <=> Ascorbate. Reaction R00640. No gene is listed for this step.

Pantothenate biosynthesis, valine/L-aspartate => pantothenate (module M00119, partly present):
(1) L-Valine <=> 3-Methyl-2-oxobutanoic acid. Reaction R01214 (Pst134EA_011074, Pst134EA_011378), as in step 5 of module M00019.
(2) 3-Methyl-2-oxobutanoic acid <=> 2-Dehydropantoate. 5,10-Methylenetetrahydrofolate + 3-Methyl-2-oxobutanoic acid + H2O <=> Tetrahydrofolate + 2-Dehydropantoate (R01226, EC 2.1.2.11). Catalysed by 3-methyl-2-oxobutanoate hydroxymethyltransferase: Pst134EA_022596.
(3) 2-Dehydropantoate <=> (R)-Pantoate. Reaction R02472. No gene is listed for this step.
(4) New starting compound: L-Aspartate <=> beta-Alanine. L-Aspartate <=> beta-Alanine + CO2 (R00489, EC 4.1.1.15). Catalysed by glutamate decarboxylase: Pst134EA_024068, Pst134EA_031932.
(5) (R)-Pantoate + beta-Alanine <=> Pantothenate. ATP + (R)-Pantoate + beta-Alanine <=> AMP + Diphosphate + Pantothenate (R02473, EC 6.3.2.1). Catalysed by pantoate--beta-alanine ligase: Pst134EA_003230, Pst134EA_015840.

beta-Oxidation, peroxisome, VLCFA (module M00861, partly present):
(1) (6Z,9Z,12Z,15Z,18Z,21Z)-Tetracosahexaenoyl-CoA => (2E,6Z,9Z,12Z,15Z,18Z,21Z)-Tetracosaheptaenoyl-CoA. (6Z,9Z,12Z,15Z,18Z,21Z)-Tetracosahexaenoyl-CoA + Oxygen <=> (2E,6Z,9Z,12Z,15Z,18Z,21Z)-Tetracosaheptaenoyl-CoA + Hydrogen peroxide (R07934, EC 1.3.3.6). Catalysed by acyl-CoA oxidase: Pst134EA_000556, Pst134EA_015186.
(2) (2E,6Z,9Z,12Z,15Z,18Z,21Z)-Tetracosaheptaenoyl-CoA => (3R,6Z,9Z,12Z,15Z,18Z,21Z)-3-Hydroxytetracosahexaenoyl-CoA. Reaction R07935. No gene is listed for this step.
(3) (3R,6Z,9Z,12Z,15Z,18Z,21Z)-3-Hydroxytetracosahexaenoyl-CoA => (6Z,9Z,12Z,15Z,18Z,21Z)-3-Oxotetracosahexaenoyl-CoA. Reaction R07936. No gene is listed for this step.
(4) (6Z,9Z,12Z,15Z,18Z,21Z)-3-Oxotetracosahexaenoyl-CoA => (4Z,7Z,10Z,13Z,16Z,19Z)-Docosahexaenoyl-CoA. (4Z,7Z,10Z,13Z,16Z,19Z)-Docosahexaenoyl-CoA + Acetyl-CoA <=> CoA + (6Z,9Z,12Z,15Z,18Z,21Z)-3-Oxotetracosahexaenoyl-CoA (R07937, EC 2.3.1.16). Catalysed by acetyl-CoA acyltransferase 1: Pst134EA_015885, Pst134EA_029190.
(5) New starting compound: (6Z,9Z,12Z,15Z,18Z)-Tetracosapentaenoyl-CoA => (2E,6Z,9Z,12Z,15Z,18Z)-Tetracosahexaenoyl-CoA. (6Z,9Z,12Z,15Z,18Z)-Tetracosapentaenoyl-CoA + Oxygen <=> (2E,6Z,9Z,12Z,15Z,18Z)-Tetracosahexaenoyl-CoA + Hydrogen peroxide (R07950, EC 1.3.3.6). Catalysed by acyl-CoA oxidase: Pst134EA_000556, Pst134EA_015186.
(6) (2E,6Z,9Z,12Z,15Z,18Z)-Tetracosahexaenoyl-CoA => (3R,6Z,9Z,12Z,15Z,18Z)-3-Hydroxytetracosapentaenoyl-CoA. Reaction R07951. No gene is listed for this step.
(7) (3R,6Z,9Z,12Z,15Z,18Z)-3-Hydroxytetracosapentaenoyl-CoA => (6Z,9Z,12Z,15Z,18Z)-3-Oxotetracosapentaenoyl-CoA. Reaction R07952. No gene is listed for this step.
(8) (6Z,9Z,12Z,15Z,18Z)-3-Oxotetracosapentaenoyl-CoA => (4Z,7Z,10Z,13Z,16Z)-Docosapentaenoyl-CoA. (4Z,7Z,10Z,13Z,16Z)-Docosapentaenoyl-CoA + Acetyl-CoA <=> CoA + (6Z,9Z,12Z,15Z,18Z)-3-Oxotetracosapentaenoyl-CoA (R07953, EC 2.3.1.16). Catalysed by acetyl-CoA acyltransferase 1: Pst134EA_015885, Pst134EA_029190.

Tyrosine biosynthesis, chorismate => HPP => tyrosine (module M00025, partly present):
(1) Chorismate <=> Prephenate (R01715, EC 5.4.99.5). Catalysed by chorismate mutase: Pst134EA_013457.
(2) Prephenate <=> 3-(4-Hydroxyphenyl)pyruvate. Prephenate + NADP+ <=> 3-(4-Hydroxyphenyl)pyruvate + CO2 + NADPH + H+ (R01730, EC 1.3.1.13). Catalysed by prephenate dehydrogenase (NADP+): Pst134EA_013834.
(3) 3-(4-Hydroxyphenyl)pyruvate <=> L-Tyrosine. L-Tyrosine + 2-Oxoglutarate <=> 3-(4-Hydroxyphenyl)pyruvate + L-Glutamate (R00734, EC 2.6.1.1, 2.6.1.9). Catalysed by histidinol-phosphate aminotransferase: Pst134EA_019558; aspartate aminotransferase, cytoplasmic: Pst134EA_002410; aspartate aminotransferase, mitochondrial: Pst134EA_007643, Pst134EA_033254, Pst134EA_033255.

Inositol phosphate metabolism, PI=> PIP2 => Ins(1,4,5)P3 => Ins(1,3,4,5)P4 (module M00130, partly present):
(1) 1-Phosphatidyl-D-myo-inositol <=> 1-Phosphatidyl-1D-myo-inositol 4-phosphate. ATP + 1-Phosphatidyl-D-myo-inositol <=> ADP + 1-Phosphatidyl-1D-myo-inositol 4-phosphate (R03361, EC 2.7.1.67). Catalysed by phosphatidylinositol 4-kinase A: Pst134EA_015512; phosphatidylinositol 4-kinase type 2: Pst134EA_022529.
(2) 1-Phosphatidyl-1D-myo-inositol 4-phosphate <=> 1-Phosphatidyl-D-myo-inositol 4,5-bisphosphate. ATP + 1-Phosphatidyl-1D-myo-inositol 4-phosphate <=> ADP + 1-Phosphatidyl-D-myo-inositol 4,5-bisphosphate (R03469, EC 2.7.1.68). Catalysed by 1-phosphatidylinositol-4-phosphate 5-kinase: Pst134EA_004769.
(3) 1-Phosphatidyl-D-myo-inositol 4,5-bisphosphate <=> D-myo-Inositol 1,4,5-trisphosphate. 1-Phosphatidyl-D-myo-inositol 4,5-bisphosphate + H2O <=> D-myo-Inositol 1,4,5-trisphosphate + 1,2-Diacyl-sn-glycerol (R03435, EC 3.1.4.11). Catalysed by phosphatidylinositol phospholipase C, delta: Pst134EA_026789.
(4) D-myo-Inositol 1,4,5-trisphosphate <=> 1D-myo-Inositol 1,3,4,5-tetrakisphosphate. Reaction R03433. No gene is listed for this step.

Purine degradation, xanthine => urea (module M00546, partly present):
(1) Xanthine <=> Urate. Reaction R02103 or R02107. No gene is listed for this step.
(2) Urate <=> 5-Hydroxyisourate. Urate + Oxygen + H2O <=> 5-Hydroxyisourate + Hydrogen peroxide (R02106, EC 1.7.3.3). Catalysed by urate oxidase: Pst134EA_017388.
(3) 5-Hydroxyisourate <=> 5-Hydroxy-2-oxo-4-ureido-2,5-dihydro-1H-imidazole-5-carboxylate. Reaction R06601. No gene is listed for this step.
(4) 5-Hydroxy-2-oxo-4-ureido-2,5-dihydro-1H-imidazole-5-carboxylate <=> (S)-Allantoin. Reaction R06604. No gene is listed for this step.
(5) (S)-Allantoin <=> Allantoate. (S)-Allantoin + H2O <=> Allantoate (R02425, EC 3.5.2.5). Catalysed by allantoinase: Pst134EA_004836.
(6) Allantoate <=> Urea. Allantoate + H2O <=> (S)-Ureidoglycolate + Urea (R02422, EC 3.5.3.4). Catalysed by allantoicase: Pst134EA_013576, Pst134EA_013584.
